# Metabolic pathways - Pseudomonas aeruginosa PAO1-VE2 (part 5 of 10)
KEGG pathway paei01100
Organism: Pseudomonas aeruginosa PAO1-VE2 (Prokaryotes > Bacteria > other Gammaproteobacteria > Pseudomonas)
Projected from a reference pathway through KEGG orthologs, so not all of it need apply to this organism.

Lipoic acid biosynthesis, plants and bacteria, octanoyl-ACP => dihydrolipoyl-E2/H (module M00881, complete in this genome):
2. [Lipoyl-carrier protein E2]-N6-octanoyl-L-lysine <=> Enzyme N6-(dihydrolipoyl)lysine. [Lipoyl-carrier protein E2]-N6-octanoyl-L-lysine + [Fe-S] cluster scaffold protein carrying a [4Fe-4S]2+ cluster + 2 S-Adenosyl-L-methionine + 2 Reduced [2Fe-2S] ferredoxin + 8 H+ <=> Enzyme N6-(dihydrolipoyl)lysine + [Fe-S] cluster scaffold protein + 2 Hydrogen sulfide + 4 Fe2+ + 2 L-Methionine + 2 5'-Deoxyadenosine + 2 Oxidized [2Fe-2S] ferredoxin (R12423, EC 2.8.1.8). Catalysed by lipoyl synthase: lipA (N296_4125).
3. From the substrate of step 1: Octanoyl-[acp] <=> [Glycine cleavage system H]-N6-octanoyl-L-lysine. Octanoyl-[acp] + Glycine cleavage system H <=> [Glycine cleavage system H]-N6-octanoyl-L-lysine + Acyl-carrier protein (R12428, EC 2.3.1.181). Catalysed by lipoyl(octanoyl) transferase: lipB.
4. [Glycine cleavage system H]-N6-octanoyl-L-lysine <=> Dihydrolipoylprotein. [Glycine cleavage system H]-N6-octanoyl-L-lysine + [Fe-S] cluster scaffold protein carrying a [4Fe-4S]2+ cluster + 2 S-Adenosyl-L-methionine + 2 Reduced [2Fe-2S] ferredoxin + 8 H+ <=> Dihydrolipoylprotein + [Fe-S] cluster scaffold protein + 2 Hydrogen sulfide + 4 Fe2+ + 2 L-Methionine + 2 5'-Deoxyadenosine + 2 Oxidized [2Fe-2S] ferredoxin (R12424, EC 2.8.1.8). Catalysed by lipoyl synthase: lipA.

Hydroxyproline degradation, trans-4-hydroxy-L-proline => 2-oxoglutarate (module M00948, complete in this genome):
1. Hydroxyproline <=> cis-4-Hydroxy-D-proline (R03296, EC 5.1.1.8). Catalysed by 4-hydroxyproline epimerase: N296_1308.
2. cis-4-Hydroxy-D-proline <=> 1-Pyrroline-4-hydroxy-2-carboxylate. cis-4-Hydroxy-D-proline + Acceptor <=> 1-Pyrroline-4-hydroxy-2-carboxylate + Reduced acceptor (R11428, EC 1.5.99.-). Catalysed by D-hydroxyproline dehydrogenase subunit beta: N296_1307; D-hydroxyproline dehydrogenase subunit alpha: N296_1304; D-hydroxyproline dehydrogenase subunit gamma: N296_1306.
3. 1-Pyrroline-4-hydroxy-2-carboxylate <=> 2,5-Dioxopentanoate. 1-Pyrroline-4-hydroxy-2-carboxylate + H2O <=> 2,5-Dioxopentanoate + Ammonia (R02280, EC 3.5.4.22). Catalysed by 1-pyrroline-4-hydroxy-2-carboxylate deaminase: N296_1293.
4. 2,5-Dioxopentanoate <=> 2-Oxoglutarate. 2,5-Dioxopentanoate + NADP+ + H2O <=> 2-Oxoglutarate + NADPH + H+ (R00264, EC 1.2.1.26, 1.2.1.3). Catalysed by aldehyde dehydrogenase (NAD+): N296_5069; 2,5-dioxopentanoate dehydrogenase: N296_1292, N296_2290.

Guanine ribonucleotide degradation, GMP => Urate (module M00959, complete in this genome):
1. GMP <=> Guanosine. GMP + H2O <=> Guanosine + Orthophosphate (R01227, EC 3.1.3.5, 3.1.3.-). Catalysed by 5'/3'-nucleotidase: surE; GMP/IMP 5'-nucleotidase: N296_5354.
2. Guanosine <=> Guanine. Guanosine + Orthophosphate <=> Guanine + alpha-D-Ribose 1-phosphate (R02147, EC 2.4.2.1). Catalysed by purine-nucleoside/S-methyl-5'-thioadenosine phosphorylase / adenosine deaminase: N296_1510, N296_4692; purine/pyrimidine-nucleoside phosphorylase: N296_1618.
3. Guanine <=> Xanthine. Guanine + H2O <=> Xanthine + Ammonia (R01676, EC 3.5.4.3). Catalysed by guanine deaminase: guaD (N296_140), guaD (N296_1563), N296_2570.
4. Xanthine <=> Urate. Reaction R02103 (N296_1995, N296_1994, xdhA, xdhB, N296_1993), as in step 7 of module M00958.

UDP-MurNAc biosynthesis, anhMurNAc => UDP-MurNAc (module M00996, complete in this genome):
1. 1,6-Anhydro-N-acetyl-beta-muramate <=> N-Acetylmuramic acid 6-phosphate. ATP + 1,6-Anhydro-N-acetyl-beta-muramate + H2O <=> ADP + N-Acetylmuramic acid 6-phosphate (R12755, EC 2.7.1.170). Catalysed by anhydro-N-acetylmuramic acid kinase: anmK (N296_680).
2. N-Acetylmuramic acid 6-phosphate <=> N-Acetylmuramate. N-Acetylmuramic acid 6-phosphate + H2O <=> N-Acetylmuramate + Orthophosphate (R11785, EC 3.1.3.105). Catalysed by N-acetyl-D-muramate 6-phosphate phosphatase: gph (N296_3283).
3. N-Acetylmuramate <=> N-Acetylmuramic acid alpha-1-phosphate. N-Acetylmuramate + ATP <=> N-Acetylmuramic acid alpha-1-phosphate + ADP (R11024, EC 2.7.1.221). Catalysed by N-acetylmuramate 1-kinase: N296_611.
4. N-Acetylmuramic acid alpha-1-phosphate <=> UDP-N-acetylmuramate. N-Acetylmuramic acid alpha-1-phosphate + UTP <=> UDP-N-acetylmuramate + Diphosphate (R11025, EC 2.7.7.99). Catalysed by N-acetyl-alpha-D-muramate 1-phosphate uridylyltransferase: N296_612.

Serine biosynthesis, glycerate-3P => serine (module M00020, complete in this genome):
1. 3-Phospho-D-glycerate <=> 3-Phosphonooxypyruvate. 3-Phospho-D-glycerate + NAD+ <=> 3-Phosphonooxypyruvate + NADH + H+ (R01513, EC 1.1.1.95). Catalysed by D-3-phosphoglycerate dehydrogenase / 2-oxoglutarate reductase: N296_324.
2. 3-Phosphonooxypyruvate <=> O-Phospho-L-serine. O-Phospho-L-serine + 2-Oxoglutarate <=> 3-Phosphonooxypyruvate + L-Glutamate (R04173, EC 2.6.1.52). Catalysed by phosphoserine aminotransferase: serC.
3. O-Phospho-L-serine <=> L-Serine. O-Phospho-L-serine + H2O <=> L-Serine + Orthophosphate (R00582, EC 3.1.3.3). Catalysed by phosphoserine phosphatase: serB (N296_5132); phosphoserine / homoserine phosphotransferase: thrH.

Phenylalanine biosynthesis, chorismate => phenylpyruvate => phenylalanine (module M00024, complete in this genome):
1. Chorismate <=> Prephenate (R01715, EC 5.4.99.5). Catalysed by chorismate mutase: N296_5363; chorismate mutase / prephenate dehydratase: pheA (N296_3277).
2. Prephenate <=> Phenylpyruvate. Prephenate <=> Phenylpyruvate + H2O + CO2 (R01373, EC 4.2.1.51, 4.2.1.91). Catalysed by cyclohexadienyl dehydratase: pheC (N296_3598); chorismate mutase / prephenate dehydratase: pheA.
3. Phenylpyruvate <=> L-Phenylalanine. L-Phenylalanine + 2-Oxoglutarate <=> Phenylpyruvate + L-Glutamate (R00694, EC 2.6.1.1, 2.6.1.57, 2.6.1.9). Catalysed by aspartate aminotransferase: N296_898; histidinol-phosphate aminotransferase: N296_2603, hisC; aromatic-amino-acid transaminase: N296_3252.

Tyrosine biosynthesis, chorismate => arogenate => tyrosine (module M00040, complete in this genome):
1. Chorismate <=> Prephenate. Reaction R01715 (N296_5363, pheA), as in step 1 of module M00024.
2. Prephenate <=> L-Arogenate. Oxaloacetate + L-Arogenate <=> L-Aspartate + Prephenate (R01731, EC 2.6.1.57). Catalysed by aromatic-amino-acid transaminase: N296_3252.
3. L-Arogenate <=> L-Tyrosine. L-Arogenate + NAD+ <=> L-Tyrosine + CO2 + NADH + H+ (R00732, EC 1.3.1.43). Catalysed by cyclohexadieny/prephenate dehydrogenase / 3-phosphoshikimate 1-carboxyvinyltransferase: aroA.

Proline biosynthesis, glutamate => proline (module M00015, complete in this genome):
1. L-Glutamate <=> L-Glutamyl 5-phosphate. ATP + L-Glutamate <=> ADP + L-Glutamyl 5-phosphate (R00239, EC 2.7.2.11). Catalysed by glutamate 5-kinase: proB (N296_4715).
2. L-Glutamyl 5-phosphate <=> L-Glutamate 5-semialdehyde. L-Glutamate 5-semialdehyde + Orthophosphate + NADP+ <=> L-Glutamyl 5-phosphate + NADPH + H+ (R03313, EC 1.2.1.41). Catalysed by glutamate-5-semialdehyde dehydrogenase: proA (N296_4136).
3. L-Glutamate 5-semialdehyde <=> (S)-1-Pyrroline-5-carboxylate. L-Glutamate 5-semialdehyde <=> (S)-1-Pyrroline-5-carboxylate + H2O (R03314). Non-enzymatic.
4. (S)-1-Pyrroline-5-carboxylate <=> L-Proline. L-Proline + NADP+ <=> (S)-1-Pyrroline-5-carboxylate + NADPH + H+ (R01251, EC 1.5.1.2). Catalysed by pyrroline-5-carboxylate reductase: proC (N296_404).

UDP-Glc biosynthesis, Glc => UDP-Glc (module M00549, complete in this genome):
1. alpha-D-Glucose <=> alpha-D-Glucose 6-phosphate. ATP + alpha-D-Glucose <=> ADP + alpha-D-Glucose 6-phosphate (R01786, EC 2.7.1.2). Catalysed by glucokinase: glk (N296_3304).
2. alpha-D-Glucose 6-phosphate <=> D-Glucose 1-phosphate. D-Glucose 1-phosphate <=> alpha-D-Glucose 6-phosphate (R00959, EC 5.4.2.2). Catalysed by phosphomannomutase / phosphoglucomutase: algC (N296_5502).
3. D-Glucose 1-phosphate <=> UDP-glucose. UTP + D-Glucose 1-phosphate <=> Diphosphate + UDP-glucose (R00289, EC 2.7.7.9). Catalysed by UTP--glucose-1-phosphate uridylyltransferase: galU (N296_2087).

Betaine biosynthesis, choline => betaine (module M00555, complete in this genome):
1. Choline <=> Betaine aldehyde. Choline + Acceptor <=> Betaine aldehyde + Reduced acceptor (R01025, EC 1.1.99.1). Catalysed by choline dehydrogenase: betA (N296_5557).
2. Betaine aldehyde <=> Betaine. Betaine aldehyde + NAD+ + H2O <=> Betaine + NADH + 2 H+ (R02565, EC 1.2.1.8). Catalysed by betaine-aldehyde dehydrogenase: betB (N296_5558). Alternatively: Betaine aldehyde + NADP+ + H2O <=> Betaine + NADPH + 2 H+ (R02566, EC 1.2.1.8). Catalysed by betaine-aldehyde dehydrogenase: betB.

Assimilatory nitrate reduction, nitrate => ammonia (module M00531, complete in this genome):
1. Nitrate <=> Nitrite. Reaction R00798 (N296_4001, narH, N296_1827, narI, napA, napB), as in step 1 of module M00529.
2. Nitrite <=> Ammonia. Ammonia + 3 NAD+ + 2 H2O <=> Nitrite + 3 NADH + 3 H+ (R00787, EC 1.7.1.4). Catalysed by nitrite reductase [NAD(P)H] small subunit: nirD (N296_1828); nitrite reductase [NAD(P)H] large subunit: nirB (N296_1829). Alternatively: Ammonia + 3 NADP+ + 2 H2O <=> Nitrite + 3 NADPH + 3 H+ (R00789, EC 1.7.1.4). Catalysed by nitrite reductase [NAD(P)H] small subunit: nirD; nitrite reductase [NAD(P)H] large subunit: nirB.

Phosphatidylethanolamine (PE) biosynthesis, PA => PS => PE (module M00093, complete in this genome):
1. Phosphatidate <=> CDP-diacylglycerol. CTP + Phosphatidate <=> Diphosphate + CDP-diacylglycerol (R01799, EC 2.7.7.41). Catalysed by phosphatidate cytidylyltransferase: N296_2608, N296_3775.
2. CDP-diacylglycerol <=> Phosphatidylserine. CDP-diacylglycerol + L-Serine <=> CMP + Phosphatidylserine (R01800, EC 2.7.8.8). Catalysed by CDP-diacylglycerol---serine O-phosphatidyltransferase: pssA (N296_4856).
3. Phosphatidylserine <=> Phosphatidylethanolamine. Phosphatidylserine <=> Phosphatidylethanolamine + CO2 (R02055, EC 4.1.1.65). Catalysed by phosphatidylserine decarboxylase: psd (N296_5129).

Arginine biosynthesis, ornithine => arginine (module M00844, complete in this genome):
1. Carbamoyl phosphate + L-Ornithine <=> L-Citrulline. Carbamoyl phosphate + L-Ornithine <=> Orthophosphate + L-Citrulline (R01398, EC 2.1.3.3). Catalysed by ornithine carbamoyltransferase: argF (N296_3660), argF (N296_5349).
2. L-Citrulline + L-Aspartate <=> N-(L-Arginino)succinate. ATP + L-Citrulline + L-Aspartate <=> AMP + Diphosphate + N-(L-Arginino)succinate (R01954, EC 6.3.4.5). Catalysed by argininosuccinate synthase: argG (N296_3648).
3. N-(L-Arginino)succinate <=> L-Arginine + Fumarate. N-(L-Arginino)succinate <=> Fumarate + L-Arginine (R01086, EC 4.3.2.1). Catalysed by argininosuccinate lyase: argH (N296_5443).

D-Arginine racemization, D-arginine => L-arginine (module M00947, complete in this genome):
1. D-Arginine <=> 5-Guanidino-2-oxopentanoate. D-Arginine + Acceptor + H2O <=> 5-Guanidino-2-oxopentanoate + Ammonia + Reduced acceptor (R11018, EC 1.4.99.6). Catalysed by D-arginine dehydrogenase: N296_3989.
2. 5-Guanidino-2-oxopentanoate <=> L-Arginine. 5-Guanidino-2-oxopentanoate + NADH + H+ + Ammonia <=> L-Arginine + NAD+ + H2O (R11031, EC 1.4.1.25). Catalysed by L-arginine dehydrogenase: N296_3988. Alternatively: 5-Guanidino-2-oxopentanoate + NADPH + H+ + Ammonia <=> L-Arginine + NADP+ + H2O (R11032, EC 1.4.1.25). Catalysed by L-arginine dehydrogenase: N296_3988.

GDP-Man biosynthesis, Fru-6P => GDP-Man (module M01000, complete in this genome):
1. D-Fructose 6-phosphate <=> D-Mannose 6-phosphate. D-Mannose 6-phosphate <=> D-Fructose 6-phosphate (R00772, EC 5.3.1.8). Catalysed by mannose-1-phosphate guanylyltransferase / mannose-6-phosphate isomerase: N296_2304, N296_3674, N296_5640.
2. D-Mannose 6-phosphate <=> D-Mannose 1-phosphate (R01818, EC 5.4.2.8). Catalysed by phosphomannomutase / phosphoglucomutase: algC.
3. D-Mannose 1-phosphate <=> GDP-mannose. GTP + D-Mannose 1-phosphate <=> Diphosphate + GDP-mannose (R00885, EC 2.7.7.13). Catalysed by mannose-1-phosphate guanylyltransferase / mannose-6-phosphate isomerase: N296_2304, N296_3674, N296_5640.

GDP-D-Rha biosynthesis, GDP-Man => GDP-D-Rha (module M01018, complete in this genome):
1. GDP-mannose <=> GDP-4-dehydro-6-deoxy-D-mannose. GDP-mannose <=> GDP-4-dehydro-6-deoxy-D-mannose + H2O (R00888, EC 4.2.1.47). Catalysed by GDPmannose 4,6-dehydratase: gmd (N296_5641).
2. GDP-4-dehydro-6-deoxy-D-mannose <=> GDP-6-deoxy-D-mannose. GDP-6-deoxy-D-mannose + NAD+ <=> GDP-4-dehydro-6-deoxy-D-mannose + NADH + H+ (R03397, EC 1.1.1.281). Catalysed by GDP-4-dehydro-6-deoxy-D-mannose reductase: N296_5642. Alternatively: GDP-6-deoxy-D-mannose + NADP+ <=> GDP-4-dehydro-6-deoxy-D-mannose + NADPH + H+ (R03399, EC 1.1.1.281). Catalysed by GDP-4-dehydro-6-deoxy-D-mannose reductase: N296_5642.

Cysteine biosynthesis, serine => cysteine (module M00021, complete in this genome):
1. L-Serine <=> O-Acetyl-L-serine. L-Serine + Acetyl-CoA <=> O-Acetyl-L-serine + CoA (R00586, EC 2.3.1.30). Catalysed by serine O-acetyltransferase: N296_2170, cysE (N296_3941).
2. O-Acetyl-L-serine + Hydrogen sulfide <=> L-Cysteine. O-Acetyl-L-serine + Hydrogen sulfide <=> L-Cysteine + Acetate (R00897, EC 2.5.1.47). Catalysed by cysteine synthase: N296_2169, cysK (N296_2791).

GABA biosynthesis, eukaryotes, putrescine => GABA (module M00135, complete in this genome):
1. Putrescine <=> N-Acetylputrescine. Reaction R01156. No gene is listed for this step.
2. N-Acetylputrescine <=> N4-Acetylaminobutanal. N-Acetylputrescine + H2O + Oxygen <=> N4-Acetylaminobutanal + Ammonia + Hydrogen peroxide (R04025, EC 1.4.3.4). Catalysed by monoamine oxidase: N296_432.
3. N4-Acetylaminobutanal <=> 4-Acetamidobutanoate. N4-Acetylaminobutanal + NAD+ + H2O <=> 4-Acetamidobutanoate + NADH + H+ (R05050, EC 1.2.1.3). Catalysed by aldehyde dehydrogenase (NAD+): N296_5069.
4. 4-Acetamidobutanoate <=> 4-Aminobutanoate. Reaction R01987. No gene is listed for this step.

Cysteine biosynthesis, homocysteine + serine => cysteine (module M00338, complete in this genome):
1. L-Serine + L-Homocysteine <=> L-Cystathionine. L-Serine + L-Homocysteine <=> L-Cystathionine + H2O (R01290, EC 4.2.1.22). Catalysed by cystathionine beta-synthase: N296_410.
2. L-Cystathionine <=> L-Cysteine. L-Cystathionine + H2O <=> L-Cysteine + Ammonia + 2-Oxobutanoate (R01001, EC 4.4.1.1). Catalysed by cystathionine gamma-lyase: metC (N296_411).

Glutathione biosynthesis, glutamate => glutathione (module M00118, complete in this genome):
1. L-Glutamate <=> gamma-L-Glutamyl-L-cysteine. ATP + L-Glutamate + L-Cysteine <=> ADP + Orthophosphate + gamma-L-Glutamyl-L-cysteine (R00894, EC 6.3.2.2). Catalysed by glutamate---cysteine ligase: gshA (N296_5381); glutamate---cysteine ligase / carboxylate-amine ligase: N296_2253.
2. gamma-L-Glutamyl-L-cysteine <=> Glutathione. ATP + gamma-L-Glutamyl-L-cysteine + Glycine <=> ADP + Orthophosphate + Glutathione (R00497, EC 6.3.2.3). Catalysed by glutathione synthase: gshB (N296_418).

Anthranilate degradation, anthranilate => catechol (module M00637, complete in this genome):
1. Anthranilate <=> Catechol. Anthranilate + Oxygen + NADH + H+ <=> Catechol + Ammonia + CO2 + NAD+ (R00823, EC 1.14.12.1). Catalysed by anthranilate 1,2-dioxygenase (deaminating, decarboxylating) large subunit: antA (N296_2583); anthranilate 1,2-dioxygenase (deaminating, decarboxylating) small subunit: antB (N296_2584); anthranilate 1,2-dioxygenase reductase component: N296_2585. Alternatively: Anthranilate + Oxygen + NADPH + H+ <=> Catechol + Ammonia + CO2 + NADP+ (R00825, EC 1.14.12.1). Catalysed by anthranilate 1,2-dioxygenase (deaminating, decarboxylating) large subunit: antA; anthranilate 1,2-dioxygenase (deaminating, decarboxylating) small subunit: antB; anthranilate 1,2-dioxygenase reductase component: N296_2585.

Phosphate acetyltransferase-acetate kinase pathway, acetyl-CoA => acetate (module M00579, complete in this genome):
1. Acetyl-CoA <=> Acetyl phosphate. Acetyl-CoA + Orthophosphate <=> CoA + Acetyl phosphate (R00230, EC 2.3.1.8). Catalysed by phosphate acetyltransferase: pta (N296_862).
2. Acetyl phosphate <=> Acetate. ATP + Acetate <=> ADP + Acetyl phosphate (R00315, EC 2.7.2.1). Catalysed by acetate kinase: ackA (N296_863).

Proline degradation, proline => glutamate (module M00970, complete in this genome):
1. L-Proline <=> (S)-1-Pyrroline-5-carboxylate. L-Proline + Quinone <=> (S)-1-Pyrroline-5-carboxylate + Hydroquinone (R01253, EC 1.5.5.2). Catalysed by RHH-type transcriptional regulator, proline utilization regulon repressor / proline dehydrogenase / delta 1-pyrroline-5-carboxylate dehydrogenase: N296_808.
2. (S)-1-Pyrroline-5-carboxylate <=> L-Glutamate 5-semialdehyde. L-Glutamate 5-semialdehyde <=> (S)-1-Pyrroline-5-carboxylate + H2O (R03314). Non-enzymatic.
3. L-Glutamate 5-semialdehyde <=> L-Glutamate. L-Glutamate 5-semialdehyde + NADP+ + H2O <=> L-Glutamate + NADPH + H+ (R13148, EC 1.2.1.88). Catalysed by RHH-type transcriptional regulator, proline utilization regulon repressor / proline dehydrogenase / delta 1-pyrroline-5-carboxylate dehydrogenase: N296_808.

UDP-D-FucNAc biosynthesis, UDP-GlcNAc => UDP-D-FucNAc (module M01032, complete in this genome):
1. UDP-N-acetyl-alpha-D-glucosamine <=> UDP-2-acetamido-4-dehydro-2,6-dideoxyglucose. UDP-N-acetyl-alpha-D-glucosamine <=> UDP-2-acetamido-4-dehydro-2,6-dideoxyglucose + H2O (R10266, EC 4.2.1.135). Catalysed by UDP-N-acetylglucosamine 4,6-dehydratase: N296_3255.
2. UDP-2-acetamido-4-dehydro-2,6-dideoxyglucose <=> UDP-2-acetamido-2,6-dideoxy-alpha-D-galactose (R12555). Catalysed by UDP-4-keto-D-FucNAc 4-reductase: N296_3258.

Cobalamin biosynthesis, anaerobic, uroporphyrinogen III => sirohydrochlorin => cobyrinate a,c-diamide (module M00924, partly present):
1. Uroporphyrinogen III <=> Precorrin 2. Reaction R03194 (cobA, N296_5438), as in step 6 of module M00846.
2. Precorrin 2 <=> Sirohydrochlorin. Reaction R03947 (cobA), as in step 7 of module M00846.
3. Sirohydrochlorin <=> Cobalt-sirohydrochlorin. Reaction R05807. No gene is listed for this step.
4. Cobalt-sirohydrochlorin <=> Cobalt-factor III. Cobalt-sirohydrochlorin + S-Adenosyl-L-methionine <=> Cobalt-factor III + S-Adenosyl-L-homocysteine (R05808, EC 2.1.1.151). Catalysed by precorrin-2/cobalt-factor-2 C20-methyltransferase: cobI (N296_3007).
5. Cobalt-factor III <=> Cobalt-precorrin 4. S-Adenosyl-L-methionine + Cobalt-factor III + Reduced acceptor <=> S-Adenosyl-L-homocysteine + Cobalt-precorrin 4 + Acceptor (R11580, EC 2.1.1.272). Catalysed by cobalt-precorrin 5A hydrolase / cobalt-factor III methyltransferase / precorrin-3B C17-methyltransferase: cobJ (N296_3006).
6. Cobalt-precorrin 4 <=> Cobalt-precorrin 5A. Cobalt-precorrin 4 + S-Adenosyl-L-methionine <=> Cobalt-precorrin 5A + S-Adenosyl-L-homocysteine (R05810, EC 2.1.1.271). Catalysed by precorrin-4/cobalt-precorrin-4 C11-methyltransferase: cobM (N296_3053).
7. Cobalt-precorrin 5A <=> Cobalt-precorrin 5B. Cobalt-precorrin 5A + H2O <=> Cobalt-precorrin 5B + Acetaldehyde (R07772, EC 3.7.1.12). Catalysed by cobalt-precorrin 5A hydrolase: N296_3052; cobalt-precorrin 5A hydrolase / cobalt-factor III methyltransferase / precorrin-3B C17-methyltransferase: cobJ.
8. Cobalt-precorrin 5B <=> Cobalt-precorrin 6. Cobalt-precorrin 5B + S-Adenosyl-L-methionine <=> Cobalt-precorrin 6 + S-Adenosyl-L-homocysteine (R07773, EC 2.1.1.195). Catalysed by cobalt-precorrin-5B (C1)-methyltransferase: cbiD (N296_3011).
9. Cobalt-precorrin 6 <=> Cobalt-dihydro-precorrin 6. Cobalt-precorrin 6 + NADH + H+ <=> Cobalt-dihydro-precorrin 6 + NAD+ (R05812, EC 1.3.1.106). Catalysed by precorrin-6A/cobalt-precorrin-6A reductase: N296_3012.
10. Cobalt-dihydro-precorrin 6 <=> Cobalt-precorrin 7. Cobalt-dihydro-precorrin 6 + S-Adenosyl-L-methionine <=> Cobalt-precorrin 7 + S-Adenosyl-L-homocysteine + CO2 (R07774, EC 2.1.1.196). Catalysed by precorrin-6B C5,15-methyltransferase / cobalt-precorrin-6B C5,C15-methyltransferase: cbiT (N296_3010).
11. Cobalt-precorrin 7 <=> Cobalt-precorrin 8. Cobalt-precorrin 7 + S-Adenosyl-L-methionine <=> Cobalt-precorrin 8 + S-Adenosyl-L-homocysteine (R07775, EC 2.1.1.289). Catalysed by precorrin-6B C5,15-methyltransferase / cobalt-precorrin-6B C5,C15-methyltransferase: cbiT.
12. Cobalt-precorrin 8 <=> Cobyrinate (R05814, EC 5.4.99.60). Catalysed by precorrin-8X/cobalt-precorrin-8 methylmutase: N296_3008.
13. Cobyrinate <=> Cob(II)yrinate a,c diamide. Cobyrinate + 2 L-Glutamine + 2 ATP + 2 H2O <=> Cob(II)yrinate a,c diamide + 2 L-Glutamate + 2 ADP + 2 Orthophosphate (R05815, EC 6.3.5.11). Catalysed by cobyrinic acid a,c-diamide synthase: cobB (N296_1313).

Pentose phosphate pathway (Pentose phosphate cycle) (module M00004, partly present):
1. beta-D-Glucose 6-phosphate <=> D-Glucono-1,5-lactone 6-phosphate. Reaction R02736 (zwf), as in step 1 of module M00008. Alternatively: beta-D-Glucose 6-phosphate + NAD+ <=> D-Glucono-1,5-lactone 6-phosphate + NADH + H+ (R10907, EC 1.1.1.363). Catalysed by glucose-6-phosphate 1-dehydrogenase: zwf.
2. D-Glucono-1,5-lactone 6-phosphate <=> 6-Phospho-D-gluconate. Reaction R02035 (pgl, N296_4336), as in step 2 of module M00008.
3. 6-Phospho-D-gluconate <=> D-Ribulose 5-phosphate. Reaction R01528 or R10221. No gene is listed for this step.
4. D-Ribulose 5-phosphate <=> D-Xylulose 5-phosphate. Reaction R01529 (rpe), as in step 4 of module M00007.
5. From the product of step 3: D-Ribulose 5-phosphate <=> D-Ribose 5-phosphate. Reaction R01056 (rpiA), as in step 5 of module M00007.
6. D-Ribose 5-phosphate + D-Xylulose 5-phosphate <=> Sedoheptulose 7-phosphate + D-Glyceraldehyde 3-phosphate. Reaction R01641 (tkt), as in step 3 of module M00007.
7. Sedoheptulose 7-phosphate + D-Glyceraldehyde 3-phosphate <=> D-Erythrose 4-phosphate + D-Fructose 6-phosphate. Reaction R08575 (tal), as in step 2 of module M00007.
8. D-Erythrose 4-phosphate + D-Xylulose 5-phosphate <=> D-Fructose 6-phosphate + D-Glyceraldehyde 3-phosphate. Reaction R01067 (tkt), as in step 1 of module M00007.
9. D-Fructose 6-phosphate <=> alpha-D-Glucose 6-phosphate. alpha-D-Glucose 6-phosphate <=> D-Fructose 6-phosphate (R13199, EC 5.3.1.9). Catalysed by glucose-6-phosphate isomerase: N296_4896.
10. alpha-D-Glucose 6-phosphate <=> beta-D-Glucose 6-phosphate (R02739, EC 5.1.3.15, 5.3.1.9). Catalysed by glucose-6-phosphate 1-epimerase: N296_5608; glucose-6-phosphate isomerase: N296_4896.

Cobalamin biosynthesis, aerobic, uroporphyrinogen III => precorrin 2 => cobyrinate a,c-diamide (module M00925, partly present):
1. Uroporphyrinogen III <=> Precorrin 2. Reaction R03194 (cobA, N296_5438), as in step 6 of module M00846.
2. Precorrin 2 <=> Precorrin 3A. S-Adenosyl-L-methionine + Precorrin 2 <=> S-Adenosyl-L-homocysteine + Precorrin 3A + H+ (R03948, EC 2.1.1.130). Catalysed by precorrin-2/cobalt-factor-2 C20-methyltransferase: cobI.
3. Precorrin 3A <=> Precorrin 3B. Precorrin 3A + Oxygen + NADH + H+ <=> Precorrin 3B + NAD+ + H2O (R05217, EC 1.14.13.83). Catalysed by precorrin-3B synthase: cobG (N296_3009).
4. Precorrin 3B <=> Precorrin 4. S-Adenosyl-L-methionine + Precorrin 3B <=> S-Adenosyl-L-homocysteine + Precorrin 4 (R05180, EC 2.1.1.131). Catalysed by cobalt-precorrin 5A hydrolase / cobalt-factor III methyltransferase / precorrin-3B C17-methyltransferase: cobJ.
5. Precorrin 4 <=> Precorrin 5. S-Adenosyl-L-methionine + Precorrin 4 <=> S-Adenosyl-L-homocysteine + Precorrin 5 (R05181, EC 2.1.1.133). Catalysed by precorrin-4/cobalt-precorrin-4 C11-methyltransferase: cobM.
6. Precorrin 5 <=> Precorrin 6X. Reaction R05219. No gene is listed for this step.
7. Precorrin 6X <=> Precorrin 6Y. Precorrin 6Y + NADP+ <=> Precorrin 6X + NADPH + H+ (R05150, EC 1.3.1.54). Catalysed by precorrin-6A/cobalt-precorrin-6A reductase: N296_3012.
8. Precorrin 6Y <=> Precorrin 8X. 2 S-Adenosyl-L-methionine + Precorrin 6Y <=> 2 S-Adenosyl-L-homocysteine + Precorrin 8X + CO2 (R05149, EC 2.1.1.132). Catalysed by precorrin-6B C5,15-methyltransferase / cobalt-precorrin-6B C5,C15-methyltransferase: cbiT.
9. Precorrin 8X <=> Hydrogenobyrinate (R05177, EC 5.4.99.61). Catalysed by precorrin-8X/cobalt-precorrin-8 methylmutase: N296_3008.
10. Hydrogenobyrinate <=> Hydrogenobyrinate a,c diamide. Hydrogenobyrinate + 2 L-Glutamine + 2 ATP + 2 H2O <=> Hydrogenobyrinate a,c diamide + 2 Orthophosphate + 2 L-Glutamate + 2 ADP (R05224, EC 6.3.5.9). Catalysed by cobyrinic acid a,c-diamide synthase: cobB.
11. Hydrogenobyrinate a,c diamide <=> Cob(II)yrinate a,c diamide. Hydrogenobyrinate a,c diamide + Cobalt ion + ATP + H2O <=> Cob(II)yrinate a,c diamide + Orthophosphate + ADP + H+ (R05227, EC 6.6.1.2). Catalysed by cobaltochelatase CobN: N296_1985, cobN (N296_3048).

KDO2-lipid A biosynthesis, Raetz pathway, LpxL-LpxM type (module M00060, partly present):
1. UDP-N-acetyl-alpha-D-glucosamine <=> UDP-3-O-(3-hydroxytetradecanoyl)-N-acetylglucosamine. (3R)-3-Hydroxytetradecanoyl-[acyl-carrier protein] + UDP-N-acetyl-alpha-D-glucosamine <=> Acyl-carrier protein + UDP-3-O-(3-hydroxytetradecanoyl)-N-acetylglucosamine (R04567, EC 2.3.1.129). Catalysed by UDP-N-acetylglucosamine acyltransferase: lpxA (N296_3768).
2. UDP-3-O-(3-hydroxytetradecanoyl)-N-acetylglucosamine <=> UDP-3-O-(3-hydroxytetradecanoyl)-D-glucosamine. UDP-3-O-(3-hydroxytetradecanoyl)-N-acetylglucosamine + H2O <=> UDP-3-O-(3-hydroxytetradecanoyl)-D-glucosamine + Acetate (R04587, EC 3.5.1.108). Catalysed by UDP-3-O-[3-hydroxymyristoyl] N-acetylglucosamine deacetylase: lpxC (N296_4551).
3. UDP-3-O-(3-hydroxytetradecanoyl)-D-glucosamine <=> UDP-2,3-bis(3-hydroxytetradecanoyl)glucosamine. UDP-3-O-(3-hydroxytetradecanoyl)-D-glucosamine + (3R)-3-Hydroxytetradecanoyl-[acyl-carrier protein] <=> UDP-2,3-bis(3-hydroxytetradecanoyl)glucosamine + Acyl-carrier protein (R04550, EC 2.3.1.191). Catalysed by UDP-3-O-[3-hydroxymyristoyl] glucosamine N-acyltransferase: lpxD (N296_3770).
4. UDP-2,3-bis(3-hydroxytetradecanoyl)glucosamine <=> Lipid X. UDP-2,3-bis(3-hydroxytetradecanoyl)glucosamine + H2O <=> UMP + Lipid X (R04549, EC 3.6.1.54). Catalysed by UDP-2,3-diacylglucosamine hydrolase: lpxH (N296_1840).
5. UDP-2,3-bis(3-hydroxytetradecanoyl)glucosamine + Lipid X <=> Lipid A disaccharide. UDP-2,3-bis(3-hydroxytetradecanoyl)glucosamine + Lipid X <=> UDP + Lipid A disaccharide (R04606, EC 2.4.1.182). Catalysed by lipid-A-disaccharide synthase: lpxB (N296_3767).
6. Lipid A disaccharide <=> 2,3,2'3'-Tetrakis(3-hydroxytetradecanoyl)-D-glucosaminyl-1,6-beta-D-glucosamine 1,4'-bisphosphate. ATP + Lipid A disaccharide <=> ADP + 2,3,2'3'-Tetrakis(3-hydroxytetradecanoyl)-D-glucosaminyl-1,6-beta-D-glucosamine 1,4'-bisphosphate (R04657, EC 2.7.1.130). Catalysed by tetraacyldisaccharide 4'-kinase: lpxK (N296_3086).
7. 2,3,2'3'-Tetrakis(3-hydroxytetradecanoyl)-D-glucosaminyl-1,6-beta-D-glucosamine 1,4'-bisphosphate <=> 3-Deoxy-D-manno-octulosonyl-lipid IV(A). 2,3,2'3'-Tetrakis(3-hydroxytetradecanoyl)-D-glucosaminyl-1,6-beta-D-glucosamine 1,4'-bisphosphate + CMP-3-deoxy-D-manno-octulosonate <=> 3-Deoxy-D-manno-octulosonyl-lipid IV(A) + CMP (R04658, EC 2.4.99.12). Catalysed by 3-deoxy-D-manno-octulosonic-acid transferase: N296_5161.
8. 3-Deoxy-D-manno-octulosonyl-lipid IV(A) <=> KDO2-lipid IVA. 3-Deoxy-D-manno-octulosonyl-lipid IV(A) + CMP-3-deoxy-D-manno-octulosonate <=> KDO2-lipid IVA + CMP (R05074, EC 2.4.99.13). Catalysed by 3-deoxy-D-manno-octulosonic-acid transferase: N296_5161.
9. KDO2-lipid IVA <=> Lauroyl-KDO2-lipid IV(A). Dodecanoyl-[acyl-carrier protein] + KDO2-lipid IVA <=> Lauroyl-KDO2-lipid IV(A) + Acyl-carrier protein (R05146, EC 2.3.1.241). Catalysed by Kdo2-lipid IVA lauroyltransferase/acyltransferase: N296_11, htrB (N296_3354).
10. Lauroyl-KDO2-lipid IV(A) <=> KDO2-lipid A. Reaction R05075. No gene is listed for this step.

Reductive citrate cycle (Arnon-Buchanan cycle) (module M00173, partly present):
1. Acetyl-CoA <=> Pyruvate. Reaction R01196 or R10866. No gene is listed for this step.
2. Pyruvate <=> Phosphoenolpyruvate. ATP + Pyruvate + H2O <=> AMP + Phosphoenolpyruvate + Orthophosphate (R00199, EC 2.7.9.2). Catalysed by pyruvate, water dikinase: ppsA (N296_1818).
3. Phosphoenolpyruvate <=> Oxaloacetate. Orthophosphate + Oxaloacetate <=> H2O + Phosphoenolpyruvate + CO2 (R00345, EC 4.1.1.31). Catalysed by phosphoenolpyruvate carboxylase: N296_3811.
- Alternative to steps 2-3: Pyruvate <=> Oxaloacetate. ATP + Pyruvate + HCO3- <=> ADP + Orthophosphate + Oxaloacetate (R00344, EC 6.4.1.1). Catalysed by pyruvate carboxylase subunit A: accC (N296_5622); pyruvate carboxylase subunit B: oadA (N296_5621).
4. Oxaloacetate <=> (S)-Malate. Reaction R00342. No gene is listed for this step.
5. (S)-Malate <=> Fumarate. Reaction R01082 (N296_4475, N296_4616, fumC), as in step 9 of module M00009.
6. Fumarate <=> Succinate. Reaction R02164 (sdhA, N296_1629, sdhC, sdhD), as in step 8 of module M00009.
7. Succinate <=> Succinyl-CoA. Reaction R00405 (sucD, sucC), as in step 7 of module M00009.
8. Succinyl-CoA <=> 2-Oxoglutarate. Reaction R01197. No gene is listed for this step.
9. 2-Oxoglutarate <=> Isocitrate. Reaction R00267 (icd, N296_2704), as in step 3 of module M00009.
10. Isocitrate <=> cis-Aconitate. Reaction R01900 (acnB, acnA), as in step 2 of module M00009.
11. cis-Aconitate <=> Citrate. Reaction R01325 (acnB, acnA), as in step 2 of module M00009.
12. Citrate <=> (3S)-Citryl-CoA. Reaction R01322. No gene is listed for this step.
13. (3S)-Citryl-CoA <=> Oxaloacetate + Acetyl-CoA. Reaction R00354. No gene is listed for this step.

Methionine biosynthesis, aspartate => homoserine => methionine (module M00017, partly present):
1. L-Aspartate <=> 4-Phospho-L-aspartate. Reaction R00480 (N296_932), as in step 1 of module M00016.
2. 4-Phospho-L-aspartate <=> L-Aspartate 4-semialdehyde. Reaction R02291 (asd), as in step 2 of module M00016.
3. L-Aspartate 4-semialdehyde <=> L-Homoserine. Reaction R01773 (N296_3860), as in step 3 of module M00018. Alternatively: Reaction R01775 (N296_3860), as in step 3 of module M00018.
4. L-Homoserine <=> O-Succinyl-L-homoserine. Succinyl-CoA + L-Homoserine <=> CoA + O-Succinyl-L-homoserine (R01777, EC 2.3.1.46). Catalysed by homoserine O-acetyltransferase/O-succinyltransferase: metX (N296_400).
5. O-Succinyl-L-homoserine <=> L-Cystathionine. Reaction R03260. No gene is listed for this step.
6. From the product of step 3: L-Homoserine <=> O-Phospho-L-homoserine. Reaction R01771 (thrH, thrB), as in step 4 of module M00018.
7. O-Phospho-L-homoserine <=> L-Cystathionine. Reaction R13363. No gene is listed for this step.
8. L-Cystathionine <=> L-Homocysteine. Reaction R01286. No gene is listed for this step.
9. L-Homocysteine <=> L-Methionine. 5-Methyltetrahydrofolate + L-Homocysteine <=> Tetrahydrofolate + L-Methionine (R00946, EC 2.1.1.13). Catalysed by 5-methyltetrahydrofolate--homocysteine methyltransferase: metH (N296_1900). Alternatively: 5-Methyltetrahydropteroyltri-L-glutamate + L-Homocysteine <=> Tetrahydropteroyltri-L-glutamate + L-Methionine (R04405, EC 2.1.1.14). Catalysed by 5-methyltetrahydropteroyltriglutamate--homocysteine methyltransferase: metE (N296_1989).

C5 isoprenoid biosynthesis, non-mevalonate pathway (module M00096, partly present):
1. D-Glyceraldehyde 3-phosphate + Pyruvate <=> 1-Deoxy-D-xylulose 5-phosphate. Pyruvate + D-Glyceraldehyde 3-phosphate <=> 1-Deoxy-D-xylulose 5-phosphate + CO2 (R05636, EC 2.2.1.7). Catalysed by 1-deoxy-D-xylulose-5-phosphate synthase: dxs (N296_4173).
2. 1-Deoxy-D-xylulose 5-phosphate <=> 2-C-Methyl-D-erythritol 4-phosphate. 2-C-Methyl-D-erythritol 4-phosphate + NADP+ <=> 1-Deoxy-D-xylulose 5-phosphate + NADPH + H+ (R05688, EC 1.1.1.267). Catalysed by 1-deoxy-D-xylulose-5-phosphate reductoisomerase: dxr (N296_3774).
